One subsystem of SRR9206008.asm1 (Gibbons-Lab/2021_microbiome_course_data), a genome-scale metabolic model of an organism or community that the file does not name: 128 reactions and 65 genes.
The model file names no subsystems; reactions are grouped by the subsystem or pathway that their identifiers have in BiGG, VMH, KEGG or MetaCyc, so a group may be only a fragment of its pathway.

1. 2',3'-cyclic-nucleotide phosphodiesterase (UMP) (periplasm), EC 3.1.4.16
   2',3'-Cyclic UMP + H2O -> 3 UMP + H+  (periplasm)
   Genes: k141_73_587
   Rhea 27878, 27879; KEGG R03538; MetaNetX MNXR94723

2. 3'-nucleotidase (UMP) (periplasm), EC 3.1.3.6
   3 UMP + H2O -> Phosphate + Uridine  (periplasm)
   Genes: k141_16_8 or k141_73_587
   Rhea 27890, 27891; KEGG R01877; MetaNetX MNXR94932

3. 2',3'-cyclic-nucleotide phosphodiesterase (CMP) (periplasm), EC 3.1.4.16
   2',3'-Cyclic CMP + H2O -> 3 CMP + H+  (periplasm)
   Genes: k141_73_587
   Rhea 27882, 27883; KEGG R03929; MetaNetX MNXR94724

4. 3'-nucleotidase (CMP) (periplasm), EC 3.1.3.6
   3 CMP + H2O -> Cytidine + Phosphate  (periplasm)
   Genes: k141_16_8 or k141_73_587
   Rhea 27894, 27895; KEGG R02370; MetaNetX MNXR94934

5. 2',3'-cyclic-nucleotide phosphodiesterase (AMP) (periplasm), EC 3.1.4.16
   2',3'-Cyclic AMP + H2O -> 3 AMP + H+  (periplasm)
   Genes: k141_73_587
   Rhea 27886, 27887; KEGG R03537; MetaNetX MNXR94722

6. 3'-nucleotidase (AMP) (periplasm), EC 3.1.3.6
   3 AMP + H2O -> Adenosine + Phosphate  (periplasm)
   Genes: k141_16_8 or k141_73_587
   Rhea 27898, 27899; KEGG R01562; MetaNetX MNXR94935

7. 2',3'-cyclic-nucleotide phosphodiesterase (GMP) (periplasm), EC 3.1.4.16
   2',3'-Cyclic GMP + H2O -> Guanosine 3 phosphate + H+  (periplasm)
   Genes: k141_73_587
   Rhea 27858, 27859; KEGG R05135; MetaNetX MNXR94725

8. 3'-nucleotidase (GMP) (periplasm), EC 3.1.3.6
   Guanosine 3 phosphate + H2O -> Guanosine + Phosphate  (periplasm)
   Genes: k141_16_8 or k141_73_587
   Rhea 27862, 27863; KEGG R02148; MetaNetX MNXR94936

9. Adenylate kinase, EC 2.7.4.3
   AMP + ATP <-> 2 ADP  (cytosol)
   Genes: k141_48_103
   Rhea 12973, 12974; KEGG R00127; MetaNetX MNXR95450

10. Adentylate kinase (GTP), EC 2.7.4.10, 2.7.4.4
   AMP + GTP <-> ADP + GDP  (cytosol)
   Genes: k141_48_103
   Rhea 29863, 29864; MetaNetX MNXR95452

11. Adenylate cyclase, EC 4.6.1.1
   ATP -> CAMP + Diphosphate  (cytosol)
   Rhea 15389, 15390; KEGG R00089; MetaNetX MNXR95444

12. 3',5'-cyclic-nucleotide phosphodiesterase, EC 3.1.4.17, 3.1.4.53
   CAMP + H2O -> AMP + H+  (cytosol)
   Genes: k141_33_223
   Rhea 25277, 25278; KEGG R00191; MetaNetX MNXR95886

13. ADPribose diphosphatase, EC 3.6.1.13
   ADPribose + H2O -> AMP + 2 H+ + Alpha-D-Ribose 5-phosphate  (cytosol)
   Genes: k141_49_152
   MetaNetX MNXR95480

14. AMP nucleosidase, EC 3.2.2.4
   AMP + H2O -> Adenine + Alpha-D-Ribose 5-phosphate  (cytosol)
   Genes: k141_34_297
   MetaNetX MNXR95827

15. Adenine phosphoribosyltransferase, EC 2.4.2.7, 2.4.2.8
   Adenine + 5-Phospho-alpha-D-ribose 1-diphosphate -> AMP + Diphosphate  (cytosol)
   Genes: k141_45_127 or k141_48_104 or k141_5_11 or k141_68_129
   Rhea 16609, 16610; KEGG R00190; MetaNetX MNXR95482

16. Purine-nucleoside phosphorylase (Adenosine), EC 2.4.2.1
   Adenosine + Phosphate <-> Adenine + Alpha-D-Ribose 1-phosphate  (cytosol)
   Genes: k141_30_4 or k141_48_21
   Rhea 27642, 27643; KEGG R01561; MetaNetX MNXR103343

17. Purine-nucleoside phosphorylase (Deoxyadenosine), EC 2.4.2.1
   Deoxyadenosine + Phosphate <-> 2-Deoxy-D-ribose 1-phosphate + Adenine  (cytosol)
   Genes: k141_30_4 or k141_48_21
   Rhea 27742, 27743; KEGG R02557; MetaNetX MNXR103344

18. Deoxyuridine phosphorylase, EC 2.4.2.1, 2.4.2.2, 2.4.2.3, 2.4.2.4
   Deoxyuridine + Phosphate <-> 2-Deoxy-D-ribose 1-phosphate + Uracil  (cytosol)
   Genes: k141_30_4 or k141_48_21
   Rhea 22824, 22825; KEGG R02484; MetaNetX MNXR97818

19. Purine-nucleoside phosphorylase (Deoxyguanosine), EC 2.4.2.1, 2.4.2.4
   Deoxyguanosine + Phosphate <-> 2-Deoxy-D-ribose 1-phosphate + Guanine  (cytosol)
   Genes: k141_30_4 or k141_48_21
   Rhea 27738, 27739; KEGG R01969; MetaNetX MNXR103346

20. Purine-nucleoside phosphorylase (Deoxyinosine), EC 2.4.2.1, 2.4.2.4
   Deoxyinosine + Phosphate <-> 2-Deoxy-D-ribose 1-phosphate + Hypoxanthine  (cytosol)
   Genes: k141_30_4 or k141_48_21
   Rhea 27750, 27751; KEGG R02748; MetaNetX MNXR103348

21. Thymidine phosphorylase, EC 2.4.2.2, 2.4.2.4
   Phosphate + Thymidine <-> 2-Deoxy-D-ribose 1-phosphate + Thymine  (cytosol)
   Genes: k141_30_4
   Rhea 16037, 16038; KEGG R01570; MetaNetX MNXR104887

22. Hypoxanthine phosphoribosyltransferase (Hypoxanthine), EC 2.4.2.8
   Hypoxanthine + 5-Phospho-alpha-D-ribose 1-diphosphate -> IMP + Diphosphate  (cytosol)
   Genes: k141_48_104
   Rhea 17973, 17974; KEGG R01132; MetaNetX MNXR100752

23. 5'-nucleotidase (IMP), EC 3.1.3.5, 3.1.3.99
   H2O + IMP -> Inosine + Phosphate  (cytosol)
   Genes: k141_33_98 or k141_45_90 or k141_73_587
   Rhea 27718, 27719; KEGG R01126; MetaNetX MNXR102030

24. Purine-nucleoside phosphorylase (Inosine), EC 2.4.2.1, 2.4.2.15
   Inosine + Phosphate <-> Hypoxanthine + Alpha-D-Ribose 1-phosphate  (cytosol)
   Genes: k141_30_4 or k141_48_21
   Rhea 27646, 27647; KEGG R01863; MetaNetX MNXR103347

25. Purine-nucleoside phosphorylase (Guanosine), EC 2.4.2.1, 2.4.2.15
   Guanosine + Phosphate <-> Guanine + Alpha-D-Ribose 1-phosphate  (cytosol)
   Genes: k141_30_4 or k141_48_21
   Rhea 13233, 13234; KEGG R02147; MetaNetX MNXR103345

26. Guanine deaminase, EC 3.5.4.3
   Guanine + H2O + H+ -> Ammonium + Xanthine  (cytosol)
   Genes: k141_60_12 or k141_68_74
   Rhea 14665, 14666; KEGG R01676; MetaNetX MNXR100464

27. Purine-nucleoside phosphorylase (Xanthosine), EC 2.4.2.-, 2.4.2.1
   Phosphate + Xanthosine <-> Alpha-D-Ribose 1-phosphate + Xanthine  (cytosol)
   Genes: k141_30_4
   Rhea 27638, 27639; KEGG R02297; MetaNetX MNXR103349

28. Xanthine phosphoribosyltransferase, EC 2.4.2.22, 2.4.2.8
   5-Phospho-alpha-D-ribose 1-diphosphate + Xanthine -> Diphosphate + Xanthosine 5'-phosphate  (cytosol)
   Genes: k141_48_104 or k141_68_129
   Rhea 10800, 10801; KEGG R02142; MetaNetX MNXR105243

29. 5'-nucleotidase (XMP), EC 3.1.3.5
   H2O + Xanthosine 5'-phosphate -> Phosphate + Xanthosine  (cytosol)
   Genes: k141_33_98 or k141_45_90 or k141_49_66 or k141_73_587
   Rhea 28530, 28531; KEGG R02719; MetaNetX MNXR102029

30. Guanine phosphoribosyltransferase, EC 2.4.2.22, 2.4.2.7, 2.4.2.8
   Guanine + 5-Phospho-alpha-D-ribose 1-diphosphate -> GMP + Diphosphate  (cytosol)
   Genes: k141_45_127 or k141_48_104 or k141_5_11
   Rhea 25424, 25425; KEGG R01229; MetaNetX MNXR100409

31. Guanylate kinase (GMP:ATP), EC 2.7.4.8
   ATP + GMP <-> ADP + GDP  (cytosol)
   Genes: k141_53_243
   Rhea 20780, 20781; KEGG R00332; MetaNetX MNXR100144

32. 5'-nucleotidase (GMP), EC 3.1.3.5
   GMP + H2O -> Guanosine + Phosphate  (cytosol)
   Genes: k141_33_98 or k141_45_90 or k141_49_66 or k141_73_587
   Rhea 27714, 27715; KEGG R01227; MetaNetX MNXR100381

33. Dihydrouracil dehydrogenase (NAD), EC 1.3.1.1
   5,6-dihydrouracil + NAD+ <-> H+ + NADH + Uracil  (cytosol)
   Genes: k141_23_98
   Rhea 20189, 20190; KEGG R00977; MetaNetX MNXR97816

34. Uracil phosphoribosyltransferase, EC 2.4.2.9
   5-Phospho-alpha-D-ribose 1-diphosphate + Uracil -> Diphosphate + UMP  (cytosol)
   Genes: k141_17_69
   Rhea 13017, 13018; KEGG R00966; MetaNetX MNXR105142

35. 5'-nucleotidase (UMP), EC 3.1.3.5
   H2O + UMP -> Phosphate + Uridine  (cytosol)
   Genes: k141_33_98 or k141_45_90 or k141_49_66 or k141_73_587
   Rhea 29359, 29360; KEGG R00963; MetaNetX MNXR102032

36. Uridine kinase  ATPUridine, EC 2.7.1.213, 2.7.1.48
   ATP + Uridine -> ADP + H+ + UMP  (cytosol)
   Genes: k141_49_271 or k141_4_19
   Rhea 16825, 16826; KEGG R00964; MetaNetX MNXR105162

37. UMP kinase, EC 2.7.4.14, 2.7.4.22, 2.7.4.4
   ATP + UMP <-> ADP + UDP  (cytosol)
   Genes: k141_23_100 or k141_33_29 or k141_53_280 or (k141_33_29 and k141_53_280)
   Rhea 24400, 24401; KEGG R00158; MetaNetX MNXR105118

38. Uridine kinase (GTP:Uridine), EC 2.7.1.48
   GTP + Uridine -> GDP + H+ + UMP  (cytosol)
   Genes: k141_49_271 or k141_4_19
   Rhea 27650, 27651; KEGG R00968; MetaNetX MNXR105163

39. Ap4A synthetase, EC 2.7.7
   2 ATP + H+ -> P1,P4-Bis(5'-adenosyl) tetraphosphate + Diphosphate  (cytosol)
   Genes: k141_34_114 or k141_53_341
   Rhea 34935, 34936; MetaNetX MNXR95858

40. Ap4A hydrolase, EC 3.6.1.41
   P1,P4-Bis(5'-adenosyl) tetraphosphate + H2O -> 2 ADP + 2 H+  (cytosol)
   Rhea 24252, 24253; KEGG R00125; MetaNetX MNXR95856

41. ATP amine hydrolysis (spontaneous), EC 3.5.4.17, 3.5.4.18
   ATP + H2O + H+ -> ITP + Ammonium  (cytosol)
   Genes: none (spontaneous)
   Rhea 13037, 13038; KEGG R00088; MetaNetX MNXR96130

42. Adentylate kinase (ITP)
   AMP + ITP <-> ADP + IDP  (cytosol)
   Genes: k141_48_103
   Rhea 29867, 29868; MetaNetX MNXR95453

43. Nucleoside-triphosphatase (ITP), EC 3.6.1.5
   H2O + ITP -> H+ + IDP + Phosphate  (cytosol)
   Genes: k141_33_21
   Rhea 28330, 28331; KEGG R00719; MetaNetX MNXR100892

44. Nucleoside triphosphate pyrophosphorylase (itp), EC 3.6.1.-, 3.6.1.8, 3.6.1.9
   H2O + ITP -> H+ + IMP + Diphosphate  (cytosol)
   Genes: k141_1_77 or k141_23_62
   Rhea 29399, 29400; KEGG R00720; MetaNetX MNXR102056

45. Cytosine deaminase, EC 3.5.4.1
   Cytosine + H2O + H+ -> Ammonium + Uracil  (cytosol)
   Genes: k141_33_38
   Rhea 20605, 20606; KEGG R00974; MetaNetX MNXR96927

46. Cytidylate kinase (CMP), EC 2.7.4.14, 2.7.4.25
   ATP + CMP <-> ADP + CDP  (cytosol)
   Genes: k141_23_100 or k141_53_280
   Rhea 11600, 11601; KEGG R00512; MetaNetX MNXR97047

47. Nucleoside-diphosphate kinase (ATP:CDP), EC 2.7.4.6
   ATP + CDP <-> ADP + CTP  (cytosol)
   Genes: k141_48_103 or k141_50_32
   Rhea 25237, 25238; KEGG R00570; MetaNetX MNXR101936

48. Nucleoside-triphosphatase (CTP), EC 3.6.1.15, 3.6.1.5
   CTP + H2O -> CDP + H+ + Phosphate  (cytosol)
   Genes: k141_33_21
   Rhea 29387, 29388; KEGG R00569; MetaNetX MNXR102045

49. Pyruvate kinase(4), EC 2.7.1.40
   CDP + H+ + Phosphoenolpyruvate -> CTP + Pyruvate  (cytosol)
   Genes: k141_17_39
   KEGG R00572; MetaNetX MNXR103373

50. Nucleoside triphosphate pyrophosphorylase (ctp), EC 3.6.1.65, 3.6.1.8, 3.6.1.9
   CTP + H2O -> CMP + H+ + Diphosphate  (cytosol)
   Genes: k141_23_62 or k141_49_152
   Rhea 27762, 27763; KEGG R00515; MetaNetX MNXR102053

51. Ribonucleoside triphosphate reductase  CTP, EC 1.17.4.2
   CTP + Reduced thioredoxin -> DCTP + H2O + Oxidized thioredoxin  (cytosol)
   Genes: k141_33_43 or k141_53_228
   KEGG R02022; MetaNetX MNXR104076

52. DCTP deaminase, EC 3.5.4.13
   DCTP + H2O + H+ -> DUTP + Ammonium  (cytosol)
   Genes: k141_23_140
   Rhea 22680, 22681; KEGG R02325; MetaNetX MNXR97201

53. DUTP diphosphatase, EC 3.6.1.-, 3.6.1.23, 3.6.1.9
   DUTP + H2O -> DUMP + H+ + Diphosphate  (cytosol)
   Genes: k141_23_62 or k141_45_294
   Rhea 10248, 10249; KEGG R02100; MetaNetX MNXR97822

54. 5'-nucleotidase (dUMP), EC 3.1.3.5, 3.1.3.89
   DUMP + H2O -> Deoxyuridine + Phosphate  (cytosol)
   Genes: k141_73_587
   Rhea 29355, 29356; KEGG R02102; MetaNetX MNXR102028

55. Deoxyuridine kinase (ATP:Deoxyuridine), EC 2.7.1.145, 2.7.1.21
   ATP + Deoxyuridine -> ADP + DUMP + H+  (cytosol)
   Genes: k141_45_8
   Rhea 28206, 28207; KEGG R02099; MetaNetX MNXR97817

56. Thymidylate synthase, EC 2.1.1.45
   DUMP + 5,10-Methylenetetrahydrofolate -> 7,8-Dihydrofolate + DTMP  (cytosol)
   Genes: k141_53_268
   Rhea 12104, 12105; KEGG R02101; MetaNetX MNXR104889

57. DTMP kinase, EC 2.7.4.12, 2.7.4.13, 2.7.4.9
   ATP + DTMP <-> ADP + DTDP  (cytosol)
   Rhea 13517, 13518; KEGG R02094; MetaNetX MNXR97804

58. Nucleoside-diphosphate kinase (ATP:dTDP), EC 2.7.4.6
   ATP + DTDP <-> ADP + DTTP  (cytosol)
   Genes: k141_48_103 or k141_50_32
   Rhea 27682, 27683; KEGG R02093; MetaNetX MNXR101937

59. Nucleoside triphosphate pyrophosphorylase (dttp), EC 3.6.1.19, 3.6.1.9
   DTTP + H2O -> DTMP + H+ + Diphosphate  (cytosol)
   Genes: k141_23_62 or k141_49_359
   Rhea 28534, 28535; KEGG R11323; MetaNetX MNXR97809

60. 5'-nucleotidase (dTMP), EC 3.1.3.35, 3.1.3.5, 3.1.3.89
   DTMP + H2O -> Phosphate + Thymidine  (cytosol)
   Genes: k141_33_98 or k141_49_66 or k141_73_587
   Rhea 11080, 11081; KEGG R01569; MetaNetX MNXR102035

61. Thymidine kinase (ATP:thymidine), EC 2.7.1.145, 2.7.1.21
   ATP + Thymidine -> ADP + DTMP + H+  (cytosol)
   Genes: k141_45_8
   Rhea 19129, 19130; KEGG R01567; MetaNetX MNXR104885

62. Uridylate kinase (dUMP), EC 2.7.4.13, 2.7.4.4, 2.7.4.9
   ATP + DUMP <-> ADP + DUDP  (cytosol)
   Genes: k141_33_29 or k141_53_280
   Rhea 30655, 30656; KEGG R02098; MetaNetX MNXR105160

63. Nucleoside-diphosphate kinase (ATP:dUDP), EC 2.7.4.6
   ATP + DUDP <-> ADP + DUTP  (cytosol)
   Genes: k141_48_103 or k141_50_32
   Rhea 28582, 28583; KEGG R02331; MetaNetX MNXR101938

64. Nucleoside-diphosphate kinase (ATP:dCDP), EC 2.7.4.6
   ATP + DCDP <-> ADP + DCTP  (cytosol)
   Genes: k141_48_103 or k141_50_32
   Rhea 27678, 27679; KEGG R02326; MetaNetX MNXR101939

65. Nucleoside triphosphate pyrophosphorylase (dctp), EC 3.6.1.12, 3.6.1.65, 3.6.1.9
   DCTP + H2O -> DCMP + H+ + Diphosphate  (cytosol)
   Genes: k141_23_62 or k141_49_152
   Rhea 22636, 22637; KEGG R01668; MetaNetX MNXR97203

66. Cytidylate kinase (dCMP), EC 2.7.4.13, 2.7.4.14, 2.7.4.25
   ATP + DCMP <-> ADP + DCDP  (cytosol)
   Genes: k141_53_280
   Rhea 25094, 25095; KEGG R01665; MetaNetX MNXR97053

67. 5'-nucleotidase (dCMP), EC 3.1.3.5, 3.1.3.89
   DCMP + H2O -> Deoxycytidine + Phosphate  (cytosol)
   Genes: k141_33_98 or k141_49_66 or k141_73_587
   Rhea 29363, 29364; KEGG R01664; MetaNetX MNXR102033

68. Deoxycytidine deaminase, EC 3.5.4.5
   Deoxycytidine + H2O + H+ -> Deoxyuridine + Ammonium  (cytosol)
   Genes: k141_23_140
   Rhea 13433, 13434; KEGG R02485; MetaNetX MNXR97207

69. Ribonucleoside-triphosphate reductase (CTP) (flavodoxin)
   CTP + Flavodoxin (reduced) - obsolete -> DCTP + Flavodoxin (oxidized) - obsolete + H2O  (cytosol)
   Genes: (k141_34_62 and k141_53_228) or (k141_53_228 and k141_68_70) or (k141_34_62 and k141_53_228 and k141_53_229) or (k141_53_228 and k141_53_229 and k141_68_70)
   MetaNetX MNXR104077

70. Ribonucleoside-diphosphate reductase (CDP), EC 1.17.4.1
   CDP + Reduced thioredoxin -> DCDP + H2O + Oxidized thioredoxin  (cytosol)
   Genes: k141_33_43 or k141_34_37 or k141_53_359 or (k141_33_43 and k141_34_37) or (k141_34_36 and k141_34_37) or (k141_34_37 and k141_34_58) or (k141_34_37 and k141_49_251)
   KEGG R02024; MetaNetX MNXR104064

71. Ribonucleoside-diphosphate reductase (CDP) (glutaredoxin)
   CDP + Glutaredoxin (reduced) -> DCDP + Glutaredoxin (oxidized) + H2O  (cytosol)
   Genes: k141_34_37
   MetaNetX MNXR104065

72. Diguanylate cyclase
   2 GTP -> Cyclic diguanosine monophosphate + 2 Diphosphate  (cytosol)
   Genes: k141_34_69 or k141_45_69 or k141_48_24 or k141_73_108 or k141_9_23
   MetaNetX MNXR97353

73. GTP diphosphohydrolase, EC 3.6.1.5
   GTP + 2 H2O -> GMP + 2 H+ + 2 Phosphate  (cytosol)
   Genes: k141_33_93
   MetaNetX MNXR100458

74. GTP amine hydrolysis (spontaneous)
   GTP + H2O + H+ -> Ammonium + XTP  (cytosol)
   Genes: none (spontaneous)
   MetaNetX MNXR100459

75. Nucleoside triphosphate pyrophosphorylase (xtp), EC 3.6.1.-, 3.6.1.66
   H2O + XTP -> H+ + Diphosphate + Xanthosine 5'-phosphate  (cytosol)
   Genes: k141_1_77 or k141_23_62
   Rhea 28610, 28611; KEGG R02720; MetaNetX MNXR102051

76. Guanylate cyclase, EC 4.6.1.1, 4.6.1.2
   GTP -> 3',5'-Cyclic GMP + Diphosphate  (cytosol)
   Genes: k141_34_107
   Rhea 13665, 13666; KEGG R00434; MetaNetX MNXR100463

77. 3',5'-cyclic-nucleotide phosphodiesterase, EC 3.1.4.17, 3.1.4.35
   3',5'-Cyclic GMP + H2O -> GMP + H+  (cytosol)
   Genes: k141_33_223
   Rhea 16957, 16958; KEGG R01234; MetaNetX MNXR100078

78. Linear diguanylate phosphodiesterase
   5-Phosphoguanylyl(3->5)guanosine + H2O -> 2 GMP + H+  (cytosol)
   MetaNetX MNXR101036

79. Nucleoside-diphosphate kinase (ATP:GDP), EC 2.7.4.6
   ATP + GDP <-> ADP + GTP  (cytosol)
   Genes: k141_48_103 or k141_50_32
   Rhea 27686, 27687; KEGG R00330; MetaNetX MNXR96119

80. Nucleoside-diphosphate kinase (ATP:UDP), EC 2.7.4.6
   ATP + UDP <-> ADP + UTP  (cytosol)
   Genes: k141_48_103 or k141_50_32
   Rhea 25098, 25099; KEGG R00156; MetaNetX MNXR101935

81. Nucleoside triphosphate pyrophosphorylase (utp), EC 3.6.1.8, 3.6.1.9
   H2O + UTP -> H+ + Diphosphate + UMP  (cytosol)
   Genes: k141_23_62 or k141_49_359
   Rhea 29395, 29396; KEGG R00662; MetaNetX MNXR102055

82. Ribonucleoside triphosphate reductase  UTP, EC 1.17.4.2
   Reduced thioredoxin + UTP -> DUTP + H2O + Oxidized thioredoxin  (cytosol)
   Genes: k141_33_43 or k141_53_228
   KEGG R02023; MetaNetX MNXR104079

83. Ribonucleoside-triphosphate reductase (UTP) (flavodoxin)
   Flavodoxin (reduced) - obsolete + UTP -> DUTP + Flavodoxin (oxidized) - obsolete + H2O  (cytosol)
   Genes: (k141_34_62 and k141_53_228) or (k141_53_228 and k141_68_70) or (k141_34_62 and k141_53_228 and k141_53_229) or (k141_53_228 and k141_53_229 and k141_68_70)
   MetaNetX MNXR104080

84. Nicotinate-nucleotide adenylyltransferase, EC 2.7.7.1, 2.7.7.18
   ATP + H+ + Nicotinate D-ribonucleotide <-> Deamino-NAD+ + Diphosphate  (cytosol)
   Genes: k141_53_244
   Rhea 22860, 22861; KEGG R03005; MetaNetX MNXR101978

85. 5'-nucleotidase (XMP), EC 3.1.3.5
   H2O + Xanthosine 5'-phosphate -> Phosphate + Xanthosine  (periplasm)
   Genes: k141_45_89
   Rhea 28530, 28531; KEGG R02719; MetaNetX MNXR102029

86. 5'-nucleotidase (IMP), EC 3.1.3.5, 3.1.3.99
   H2O + IMP -> Inosine + Phosphate  (periplasm)
   Genes: k141_45_89
   Rhea 27718, 27719; KEGG R01126; MetaNetX MNXR102030

87. 5'-nucleotidase (dIMP) (periplasm)
   DIMP C10H12N4O7P + H2O -> Deoxyinosine + Phosphate  (periplasm)
   Genes: k141_45_89
   Rhea 29383, 29384; MetaNetX MNXR102031

88. 5'-nucleotidase (dUMP), EC 3.1.3.5, 3.1.3.89
   DUMP + H2O -> Deoxyuridine + Phosphate  (periplasm)
   Genes: k141_45_89
   Rhea 29355, 29356; KEGG R02102; MetaNetX MNXR102028

89. 5'-nucleotidase (UMP), EC 3.1.3.5
   H2O + UMP -> Phosphate + Uridine  (periplasm)
   Genes: k141_16_8 or k141_45_89
   Rhea 29359, 29360; KEGG R00963; MetaNetX MNXR102032

90. 5'-nucleotidase (dCMP), EC 3.1.3.5, 3.1.3.89
   DCMP + H2O -> Deoxycytidine + Phosphate  (periplasm)
   Genes: k141_45_89
   Rhea 29363, 29364; KEGG R01664; MetaNetX MNXR102033

91. 5'-nucleotidase (CMP), EC 3.1.3.5, 3.1.3.91
   CMP + H2O -> Cytidine + Phosphate  (cytosol)
   Genes: k141_33_98 or k141_45_90 or k141_49_66 or k141_73_587
   Rhea 29367, 29368; KEGG R00511; MetaNetX MNXR102034

92. ATP:cytidine 5'-phosphotransferase, EC 2.7.1.213, 2.7.1.48
   ATP + Cytidine -> ADP + CMP + H+  (cytosol)
   Genes: k141_49_271 or k141_4_19
   Rhea 24674, 24675; KEGG R00513; MetaNetX MNXR97041

93. Cytidine kinase (GTP), EC 2.7.1.213, 2.7.1.48
   Cytidine + GTP -> CMP + GDP + H+  (cytosol)
   Genes: k141_49_271 or k141_4_19
   Rhea 28162, 28163; KEGG R00517; MetaNetX MNXR97042

94. 5'-nucleotidase (dTMP), EC 3.1.3.35, 3.1.3.5, 3.1.3.89
   DTMP + H2O -> Phosphate + Thymidine  (periplasm)
   Genes: k141_45_89
   Rhea 11080, 11081; KEGG R01569; MetaNetX MNXR102035

95. 5'-nucleotidase (dAMP), EC 3.1.3.5, 3.1.3.89
   DAMP + H2O -> Deoxyadenosine + Phosphate  (periplasm)
   Genes: k141_45_89
   Rhea 29371, 29372; KEGG R02088; MetaNetX MNXR102036

96. 5'-nucleotidase (AMP), EC 3.1.3.5
   AMP + H2O -> Adenosine + Phosphate  (cytosol)
   Genes: k141_33_98 or k141_45_90 or k141_49_66 or k141_73_587
   Rhea 29375, 29376; KEGG R00183; MetaNetX MNXR102037

97. Adenosine deaminase, EC 3.5.4.4
   Adenosine + H2O + H+ -> Inosine + Ammonium  (cytosol)
   Genes: k141_33_38
   Rhea 24408, 24409; KEGG R01560; MetaNetX MNXR95432

98. Adenosine kinase, EC 2.7.1.20, 2.7.1.74
   Adenosine + ATP -> ADP + AMP + H+  (cytosol)
   Genes: k141_48_103 or k141_4_41
   Rhea 20824, 20825; KEGG R00185; MetaNetX MNXR95456

99. 5'-nucleotidase (dGMP), EC 3.1.3.5, 3.1.3.89
   DGMP + H2O -> Deoxyguanosine + Phosphate  (periplasm)
   Genes: k141_45_89
   Rhea 29379, 29380; KEGG R01968; MetaNetX MNXR102038

100. Nucleoside-triphosphatase (GTP), EC 3.6.1.15, 3.6.1.5, 3.6.5.1, 3.6.5.2, 3.6.5.3, 3.6.5.4, 3.6.5.5, 3.6.5.6
   GTP + H2O -> GDP + H+ + Phosphate  (cytosol)
   Genes: k141_33_119 or k141_33_21 or k141_33_3 or k141_45_352 or k141_60_51 or (k141_1_77 and k141_53_378 and k141_60_51 and k141_60_66)
   Rhea 19669, 19670; KEGG R00335; MetaNetX MNXR102043

101. Nucleoside triphosphate pyrophosphorylase (gtp), EC 3.6.1.-, 3.6.1.8, 3.6.1.9
   GTP + H2O -> GMP + H+ + Diphosphate  (cytosol)
   Genes: k141_23_62 or k141_49_152 or (k141_34_36 and k141_34_37)
   Rhea 29391, 29392; KEGG R00426; MetaNetX MNXR102052

102. Nucleoside triphosphate pyrophosphorylase (atp), EC 3.6.1.8, 3.6.1.9
   ATP + H2O -> AMP + H+ + Diphosphate  (cytosol)
   Genes: k141_23_62
   Rhea 14245, 14246; KEGG R00087; MetaNetX MNXR102054

103. Nucleoside triphosphate tripolyhydrolase
   GTP + H2O -> Guanosine + Inorganic triphosphate  (cytosol)
   Genes: k141_45_295
   Rhea 30559, 30560; MetaNetX MNXR102058

104. Pyruvate kinase(2), EC 2.7.1.40
   H+ + Phosphoenolpyruvate + UDP -> Pyruvate + UTP  (cytosol)
   Genes: k141_17_39
   KEGG R00659; MetaNetX MNXR103372

105. Pyruvate kinase(3), EC 2.7.1.40
   GDP + H+ + Phosphoenolpyruvate -> GTP + Pyruvate  (cytosol)
   Genes: k141_17_39
   Rhea 30295, 30296; KEGG R00430; MetaNetX MNXR100460

106. Ribonucleoside-diphosphate reductase (ADP), EC 1.17.4.1
   ADP + Reduced thioredoxin -> DADP + H2O + Oxidized thioredoxin  (cytosol)
   Genes: k141_33_43 or k141_34_37 or k141_53_359 or (k141_33_43 and k141_34_37) or (k141_34_36 and k141_34_37) or (k141_34_37 and k141_34_58) or (k141_34_37 and k141_49_251)
   KEGG R02017; MetaNetX MNXR104060

107. Deoxyadenylate kinase, EC 2.7.4.11, 2.7.4.13, 2.7.4.3
   ATP + DAMP <-> ADP + DADP  (cytosol)
   Genes: k141_48_103
   Rhea 23100, 23101; KEGG R01547; MetaNetX MNXR96117

108. Nucleoside-diphosphate kinase (ATP:dADP), EC 2.7.4.6
   ATP + DADP <-> ADP + DATP  (cytosol)
   Genes: k141_48_103 or k141_50_32
   Rhea 27674, 27675; KEGG R01137; MetaNetX MNXR101940

109. DATP amine hydrolysis (spontaneous)
   DATP + H2O + H+ -> DITP(4-) + Ammonium  (cytosol)
   Genes: none (spontaneous)
   MetaNetX MNXR97174

110. Nucleoside triphosphate pyrophosphorylase (ditp), EC 3.6.1.-, 3.6.1.66
   DITP(4-) + H2O -> DIMP C10H12N4O7P + H+ + Diphosphate  (cytosol)
   Genes: k141_1_77 or k141_23_62
   Rhea 28342, 28343; KEGG R03531; MetaNetX MNXR102050

111. 5'-nucleotidase (dIMP)
   DIMP C10H12N4O7P + H2O -> Deoxyinosine + Phosphate  (cytosol)
   Rhea 29383, 29384; MetaNetX MNXR102031

112. Nucleoside triphosphate pyrophosphorylase (datp), EC 3.6.1.19, 3.6.1.9
   DATP + H2O -> DAMP + H+ + Diphosphate  (cytosol)
   Genes: k141_23_62
   Rhea 28334, 28335; MetaNetX MNXR97173

113. 5'-nucleotidase (dAMP), EC 3.1.3.5, 3.1.3.89
   DAMP + H2O -> Deoxyadenosine + Phosphate  (cytosol)
   Genes: k141_33_98 or k141_45_89 or k141_73_587
   Rhea 29371, 29372; KEGG R02088; MetaNetX MNXR102036

114. Deoxyadenosine deaminase, EC 3.5.4.4
   Deoxyadenosine + H2O + H+ -> Deoxyinosine + Ammonium  (cytosol)
   Genes: k141_33_38
   Rhea 28190, 28191; KEGG R02556; MetaNetX MNXR97076

115. Ribonucleoside-diphosphate reductase (ADP) (glutaredoxin)
   ADP + Glutaredoxin (reduced) -> DADP + Glutaredoxin (oxidized) + H2O  (cytosol)
   Genes: k141_34_37
   MetaNetX MNXR104061

116. Ribonucleoside-diphosphate reductase (GDP), EC 1.17.4.1
   GDP + Reduced thioredoxin -> DGDP + H2O + Oxidized thioredoxin  (cytosol)
   Genes: k141_33_43 or k141_34_37 or k141_53_359 or (k141_33_43 and k141_34_37) or (k141_34_36 and k141_34_37) or (k141_34_37 and k141_34_58) or (k141_34_37 and k141_49_251)
   KEGG R02019; MetaNetX MNXR104062

117. Deoxyguanylate kinase (dGMP:ATP), EC 2.7.4.12, 2.7.4.13, 2.7.4.8
   ATP + DGMP <-> ADP + DGDP  (cytosol)
   Genes: k141_53_243
   Rhea 12697, 12698; KEGG R02090; MetaNetX MNXR97320

118. Nucleoside-diphosphate kinase (ATP:dGDP), EC 2.7.4.6
   ATP + DGDP <-> ADP + DGTP  (cytosol)
   Genes: k141_48_103 or k141_50_32
   Rhea 27690, 27691; KEGG R01857; MetaNetX MNXR96118

119. Nucleoside triphosphate pyrophosphorylase (dgtp), EC 3.6.1.-, 3.6.1.19, 3.6.1.9
   DGTP + H2O -> DGMP + H+ + Diphosphate  (cytosol)
   Genes: k141_23_62 or k141_49_152
   Rhea 28362, 28363; KEGG R01855; MetaNetX MNXR102049

120. 5'-nucleotidase (dGMP), EC 3.1.3.5, 3.1.3.89
   DGMP + H2O -> Deoxyguanosine + Phosphate  (cytosol)
   Genes: k141_33_98 or k141_49_66 or k141_73_587
   Rhea 29379, 29380; KEGG R01968; MetaNetX MNXR102038

121. Nucleoside triphosphate tripolyhydrolase, EC 3.1.5.1
   DGTP + H2O -> Deoxyguanosine + Inorganic triphosphate  (cytosol)
   Genes: k141_45_295
   Rhea 15193, 15194; KEGG R01856; MetaNetX MNXR102057

122. Ribonucleoside-diphosphate reductase (GDP) (glutaredoxin)
   GDP + Glutaredoxin (reduced) -> DGDP + Glutaredoxin (oxidized) + H2O  (cytosol)
   Genes: k141_34_37
   MetaNetX MNXR104063

123. Ribonucleoside-diphosphate reductase (UDP), EC 1.17.4.1
   Reduced thioredoxin + UDP -> DUDP + H2O + Oxidized thioredoxin  (cytosol)
   Genes: k141_33_43 or k141_34_37 or k141_53_359 or (k141_33_43 and k141_34_37) or (k141_34_36 and k141_34_37) or (k141_34_37 and k141_34_58) or (k141_34_37 and k141_49_251)
   KEGG R02018; MetaNetX MNXR104066

124. Ribonucleoside-diphosphate reductase (UDP) (glutaredoxin)
   Glutaredoxin (reduced) + UDP -> DUDP + Glutaredoxin (oxidized) + H2O  (cytosol)
   Genes: k141_34_37
   MetaNetX MNXR104067

125. Ribonucleoside triphosphate reductase  ATP, EC 1.17.4.2
   ATP + Reduced thioredoxin -> DATP + H2O + Oxidized thioredoxin  (cytosol)
   Genes: k141_33_43 or k141_53_228
   KEGG R02014; MetaNetX MNXR104070

126. Ribonucleoside-triphosphate reductase (ATP) (flavodoxin)
   ATP + Flavodoxin (reduced) - obsolete -> DATP + Flavodoxin (oxidized) - obsolete + H2O  (cytosol)
   Genes: (k141_34_62 and k141_53_228) or (k141_53_228 and k141_68_70) or (k141_34_62 and k141_53_228 and k141_53_229) or (k141_53_228 and k141_53_229 and k141_68_70)
   MetaNetX MNXR104071

127. Ribonucleoside triphosphate reductase  GTP, EC 1.17.4.2
   GTP + Reduced thioredoxin -> DGTP + H2O + Oxidized thioredoxin  (cytosol)
   Genes: k141_33_43 or k141_53_228
   KEGG R02020; MetaNetX MNXR104073

128. Ribonucleoside-triphosphate reductase (GTP) (flavodoxin)
   Flavodoxin (reduced) - obsolete + GTP -> DGTP + Flavodoxin (oxidized) - obsolete + H2O  (cytosol)
   Genes: (k141_34_62 and k141_53_228) or (k141_53_228 and k141_68_70) or (k141_34_62 and k141_53_228 and k141_53_229) or (k141_53_228 and k141_53_229 and k141_68_70)
   MetaNetX MNXR104074

Genes: k141_73_587, k141_16_8, k141_33_38, k141_48_103, k141_4_41, k141_49_152, k141_45_127, k141_48_104, k141_5_11, k141_68_129, k141_34_297, k141_34_114, k141_53_341, k141_49_271, k141_4_19, k141_23_100, k141_53_280, k141_23_140, k141_53_243, k141_34_69, k141_45_69, k141_48_24, k141_73_108, k141_9_23, k141_23_98, k141_45_8, k141_30_4, k141_48_21, k141_23_62, k141_45_294, k141_33_93, k141_34_107, k141_60_12, k141_68_74, k141_50_32, k141_53_244, k141_33_98, k141_45_90, k141_49_66, k141_45_89, k141_33_21, k141_33_119, k141_33_3, k141_45_352, k141_60_51, k141_1_77, k141_53_378, k141_60_66, k141_34_36, k141_34_37, k141_49_359, k141_45_295, k141_33_223, k141_17_39, k141_33_43, k141_53_359, k141_34_58, k141_49_251, k141_53_228, k141_34_62, k141_68_70, k141_53_229, k141_53_268, k141_33_29, k141_17_69

Subsystem: Nucleotide Salvage Pathway